Microcystis_aeruginosa_DIANCHI905_net_KBase_model (jackmeersman/ComputationalBiologyResearch): Reactions with no subsystem (part 3 of 3)
Organism: Microcystis aeruginosa FACHB-905 = DIANCHI905
332 reactions and 327 genes.

reaction | equation | compartment | EC | gene rule | PMID
rxn11545_c0: Precorrin 3A + Oxygen <=> Precorrin 3B | 0.5 O2 + H+ + Precorrin 3A <-> Precorrin 3B | cytosol_0 | - | kb|g.25797.CDS.496 | -
rxn08792_c0: lactate oxidation | L-Lactate + Ubiquinone-8 -> Pyruvate + Ubiquinol-8 | cytosol_0 | 1.1.2.3 | kb|g.25797.CDS.1463 | -
rxn10314_c0: anteisopentadecanoyl-lipoteichoic acid synthesis (n=24), linked, N-acetylglucosamine substituted | 24 UDP-N-acetylglucosamine + Anteisopentadecanoyllipoteichoic acid (n=24), linked, unsubstituted <-> 24 UDP + Anteisopentadecanoyllipoteichoic acid (n=24), linked, N-acetyl-D-glucosamine | cytosol_0 | 2.7.8.- | kb|g.25797.CDS.2129 or kb|g.25797.CDS.2862 or kb|g.25797.CDS.2149 | -
rxn03848_c0: Biuret amidohydrolase | H2O + H+ + Biuret <-> CO2 + NH3 + Urea | cytosol_0 | 3.5.1.84 | kb|g.25797.CDS.4566 or kb|g.25797.CDS.4711 | -
rxn00798_c0: D ribose aldose ketose isomerase | D-Ribose <-> D-Ribulose | cytosol_0 | 5.3.1.20 | kb|g.25797.CDS.620 | -
rxn05229_c0: NCAIR synthetase and NCAIR mutase | ATP + H2CO3 + AIR -> ADP + Phosphate + H+ + 5'-Phosphoribosyl-4-carboxy-5-aminoimidazole | cytosol_0 | - | (kb|g.25797.CDS.4569 or kb|g.25797.CDS.4615) and (kb|g.25797.CDS.1095) | -
rxn05450_c0: 14-methyl-trans-pentadec-2-enoyl-ACP:NAD+ oxidoreductase (A-specific) | NADH + H+ + 14-methyl-trans-pentadec-2-enoyl-ACP -> NAD + 14-methyl-pentadecanoyl-ACP | cytosol_0 | 1.3.1.0 | kb|g.25797.CDS.2161 | -
rxn09997_c0: 4-amino-5-hydroxymethyl-2-methylpyrimidine synthetase | H2O + AIR <-> 0.5 O2 + Phosphate + H+ + Glycolaldehyde + Toxopyrimidine | cytosol_0 | - | kb|g.25797.CDS.4245 | -
rxn03406_c0: Undecaprenyl-diphospho-N-acetylmuramoyl-(N-acetylglucosamine)- | ATP + NH3 + Undecaprenyl-diphospho-N-acetylmuramoyl-(N-acetylglucosamine)-L-alanyl-D-glutamyl-L-lysyl-D-alanyl-D-alanine -> ADP + Phosphate + H+ + Undecaprenyl-diphospho-N-acetylmuramoyl-(N-acetylglucosamine)-L-alanyl-D-glutaminyl-L-lysyl-D-alanyl-D-alanine | cytosol_0 | 6.3.1.2 | kb|g.25797.CDS.4243 | -
rxn05448_c0: 10-methyl-trans-undec-2-enoyl-ACP:NAD+ oxidoreductase (A-specific) | NADH + H+ + 10-methyl-trans-undec-2-enoyl-ACP -> NAD + 10-methyl-undecanoyl-ACP | cytosol_0 | 1.3.1.0 | kb|g.25797.CDS.2161 | -
rxn05446_c0: 6-methyl-trans-hept-2-enoyl-ACP:NAD+ oxidoreductase (A-specific) | NADH + H+ + 6-methyl-trans-hept-2-enoyl-ACP -> NAD + 6-methyl-heptanoyl-ACP | cytosol_0 | 1.3.1.0 | kb|g.25797.CDS.2161 | -
rxn09562_c0: guanylate kinase (GMP:dATP) | H+ + dATP + GMP <-> GDP + dADP | cytosol_0 | - | kb|g.25797.CDS.1421 | -
rxn03282_c0: rxn03282 | NAD + 5beta-Cholestane-3alpha,7alpha,26-triol <-> NADH + H+ + 3alpha,7alpha-Dihydroxy-5beta-cholestan-26-al | cytosol_0 | 1.1.1.1 | kb|g.25797.CDS.1186 or kb|g.25797.CDS.4859 | -
rxn13784_c0: RNA transcription | -> RNA transcription | cytosol_0 | - | (kb|g.25797.CDS.4545 or kb|g.25797.CDS.1159) and (kb|g.25797.CDS.3017) and (kb|g.25797.CDS.1519) and (kb|g.25797.CDS.3244) and (kb|g.25797.CDS.4238) and (kb|g.25797.CDS.1476) and (kb|g.25797.CDS.648) | -
rxn02936_c0: 3-Phospho-D-erythronate hydro-lyase | 3-Phospho-D-erythronate <-> H2O + Phosphoenol-4-deoxy-3-tetrulosonate | cytosol_0 | 4.2.1.11 | kb|g.25797.CDS.4252 | -
rxn00058_c0: Ferrocytochrome-c:oxygen oxidoreductase | O2 + 4 H+ + 4 Cytochrome c2+ <-> 2 H2O + 4 Cytochrome c3+ | cytosol_0 | 1.7.2.1, 1.9.3.1 | ((kb|g.25797.CDS.4751)) or ((kb|g.25797.CDS.4830)) or ((kb|g.25797.CDS.4704)) | -
rxn06181_c0: ATP:[protein]-L-tyrosine O-phosphotransferase (receptor-type) | ATP + Protein tyrosine <-> ADP + Protein tyrosine phosphate | cytosol_0 | 2.7.10.1, 2.7.10.2, 2.7.12.1 | kb|g.25797.CDS.1899 | -
rxn02379_c0: alpha-D-Hexose 1-phosphate 1,6-phosphomutase | alpha-D-Hexose 1-phosphate <-> alpha-D-Hexose 6-phosphate | cytosol_0 | 5.4.2.2 | kb|g.25797.CDS.1891 | -
rxn05735_c0: aldehyde dehydrogenase (aminoacetaldehyde, NAD) | H2O + NAD + Aminoacetaldehyde -> NADH + Glycine + 2 H+ | cytosol_0 | - | kb|g.25797.CDS.2745 | -
rxn12643_c0: aminopeptidase | H2O + Ala-Leu -> L-Alanine + L-Leucine | cytosol_0 | 3.4.13.18 | ((kb|g.25797.CDS.3327 or kb|g.25797.CDS.1254)) or ((kb|g.25797.CDS.2295)) | -
rxn02132_c0: 7,8-Dihydrobiopterin:NADP+ oxidoreductase | NADP + 7,8-Dihydrobiopterin <-> NADPH + H+ + Sepiapterin | cytosol_0 | 1.1.1.153 | kb|g.25797.CDS.530 | -
rxn05872_c0: Secondary_alcohol:NAD+ oxidoreductase | NAD + Secondary alcohol <-> NADH + H+ + Ketone | cytosol_0 | 1.1.1.1 | kb|g.25797.CDS.4859 or kb|g.25797.CDS.1186 | -
rxn05251_c0: FACOAL170(anteiso) | ATP + CoA + fa12 -> PPi + AMP + fa12coa | cytosol_0 | 6.2.1.3 | kb|g.25797.CDS.104 or kb|g.25797.CDS.1283 or kb|g.25797.CDS.671 or kb|g.25797.CDS.324 or kb|g.25797.CDS.348 or kb|g.25797.CDS.220 or kb|g.25797.CDS.59 or kb|g.25797.CDS.47 or kb|g.25797.CDS.1404 or kb|g.25797.CDS.283 or kb|g.25797.CDS.731 or kb|g.25797.CDS.1345 or kb|g.25797.CDS.449 or kb|g.25797.CDS.1450 | -
rxn12224_c0: 2-octaprenyl-6-methoxyphenol hydroxylase | O2 + 2-Octaprenyl-6-methoxyphenol -> H2O + 2-Octaprenyl-6-methoxy-1,4-benzoquinone | cytosol_0 | - | kb|g.25797.CDS.1646 | -
rxn13782_c0: Protein biosynthesis | -> Protein biosynthesis | cytosol_0 | - | (kb|g.25797.CDS.4770) and (kb|g.25797.CDS.1793) and (kb|g.25797.CDS.4931) and (kb|g.25797.CDS.727) and (kb|g.25797.CDS.3867) and (kb|g.25797.CDS.1155) and (kb|g.25797.CDS.1704) and (kb|g.25797.CDS.1654) and (kb|g.25797.CDS.1641) and (kb|g.25797.CDS.4450) and (kb|g.25797.CDS.4485 or kb|g.25797.CDS.4437) and (kb|g.25797.CDS.2640) and (kb|g.25797.CDS.3748) and (kb|g.25797.CDS.4653) and (kb|g.25797.CDS.5080) and (kb|g.25797.CDS.2085) and (kb|g.25797.CDS.4759) and (kb|g.25797.CDS.1884) and (kb|g.25797.CDS.4518) and (kb|g.25797.CDS.3575) and (kb|g.25797.CDS.3411) and (kb|g.25797.CDS.2034) and (kb|g.25797.CDS.2263) and (kb|g.25797.CDS.364) and (kb|g.25797.CDS.2880) and (kb|g.25797.CDS.3279) and (kb|g.25797.CDS.3280) and (kb|g.25797.CDS.1598) and (kb|g.25797.CDS.2339 or kb|g.25797.CDS.4833) and (kb|g.25797.CDS.1931) and (kb|g.25797.CDS.739) and (kb|g.25797.CDS.885) and (kb|g.25797.CDS.4557) and (kb|g.25797.CDS.4743) and (kb|g.25797.CDS.3262) and (kb|g.25797.CDS.2648) and (kb|g.25797.CDS.4531 or kb|g.25797.CDS.4193) and (kb|g.25797.CDS.4400) and (kb|g.25797.CDS.4568) and (kb|g.25797.CDS.615) and (kb|g.25797.CDS.138) and (kb|g.25797.CDS.4724) and (kb|g.25797.CDS.4173) and (kb|g.25797.CDS.1945) and (kb|g.25797.CDS.3498) and (kb|g.25797.CDS.3605) and (kb|g.25797.CDS.4938) and (kb|g.25797.CDS.3066) and (kb|g.25797.CDS.3512) and (kb|g.25797.CDS.1809) and (kb|g.25797.CDS.2986) and (kb|g.25797.CDS.3368) and (kb|g.25797.CDS.1415) and (kb|g.25797.CDS.2735) and (kb|g.25797.CDS.4775) and (kb|g.25797.CDS.2925) and (kb|g.25797.CDS.3583) and (kb|g.25797.CDS.3869) and (kb|g.25797.CDS.2421) and (kb|g.25797.CDS.1125) and (kb|g.25797.CDS.2427) and (kb|g.25797.CDS.4280) and (kb|g.25797.CDS.2547) and (kb|g.25797.CDS.2205) and (kb|g.25797.CDS.2849) and (kb|g.25797.CDS.3232) and (kb|g.25797.CDS.709) and (kb|g.25797.CDS.447) and (kb|g.25797.CDS.2516 or kb|g.25797.CDS.961) and (kb|g.25797.CDS.2998) and (kb|g.25797.CDS.2272) and (kb|g.25797.CDS.3775) and (kb|g.25797.CDS.3544) and (kb|g.25797.CDS.3306) | -
rxn01046_c0: L valine carboxy lyase 2 methylpropanamine forming | H+ + L-Valine <-> CO2 + Isobutylamine | cytosol_0 | 4.1.1.14 | kb|g.25797.CDS.3312 | -
rxn05557_c0: iron (III) dicitrate transport via ABC system | H2O [cytosol_0] + ATP [cytosol_0] + 2 Citrate [extracellular_0] + fe3 [extracellular_0] -> ADP [cytosol_0] + Phosphate [cytosol_0] + H+ [cytosol_0] + 2 Citrate [cytosol_0] + fe3 [cytosol_0] | several | - | kb|g.25797.CDS.474 | -
rxn00973_c0: citrate hydroxymutase | Citrate <-> Isocitrate | cytosol_0 | 4.2.1.3 | kb|g.25797.CDS.3673 | -
rxn00137_c0: Adenosine 3 5 bisphosphate 3 phosphohydrolase | H2O + Adenosine 3-5-bisphosphate -> Phosphate + AMP | cytosol_0 | 3.1.3.7 | kb|g.25797.CDS.2915 or kb|g.25797.CDS.1677 | -
rxn09450_c0: fatty-acid--CoA ligase (hexadecenoate), peroxisomal | ATP + CoA + hexadecenoate -> PPi + AMP + Hexadecenoyl-CoA | cytosol_0 | - | kb|g.25797.CDS.59 or kb|g.25797.CDS.47 or kb|g.25797.CDS.220 or kb|g.25797.CDS.348 or kb|g.25797.CDS.324 or kb|g.25797.CDS.1283 or kb|g.25797.CDS.671 or kb|g.25797.CDS.104 or kb|g.25797.CDS.1450 or kb|g.25797.CDS.449 or kb|g.25797.CDS.1345 or kb|g.25797.CDS.731 or kb|g.25797.CDS.283 or kb|g.25797.CDS.1404 | -
rxn02737_c0: UDPglucosamine 4-epimerase | UDP-glucosamine <-> UDP-galactosamine | cytosol_0 | 5.1.3.16 | kb|g.25797.CDS.2655 or kb|g.25797.CDS.4777 or kb|g.25797.CDS.4331 or kb|g.25797.CDS.2212 | -
rxn02187_c0: 2-Acetolactate methylmutase | ALCTT <-> 2-Oxo-3-hydroxyisovalerate | cytosol_0 | 5.4.99.3 | kb|g.25797.CDS.5150 | -
rxn10313_c0: isopentadecanoyl-lipoteichoic acid synthesis (n=24), linked, N-acetylglucosamine substituted | 24 UDP-N-acetylglucosamine + Isopentadecanoyllipoteichoic acid (n=24), linked, unsubstituted <-> 24 UDP + Isopentadecanoyllipoteichoic acid (n=24), linked, N-acetyl-D-glucosamine | cytosol_0 | 2.7.8.- | kb|g.25797.CDS.2129 or kb|g.25797.CDS.2149 or kb|g.25797.CDS.2862 | -
rxn04132_c0: rxn04132 | H2O + 5-Hydroxyisourate -> CO2 + H+ + (R)-Allantoin | cytosol_0 | - | unknown gene | -
rxn02576_c0: ATP:viomycin O-phosphotransferase | ATP + Viomycin <-> ADP + H+ + O-Phosphoviomycin | cytosol_0 | 2.7.1.103 | kb|g.25797.CDS.3709 | -
rxn00559_c0: D mannose 6 phosphate aldose ketose isomerase | D-mannose-6-phosphate <-> D-fructose-6-phosphate | cytosol_0 | 5.3.1.8 | kb|g.25797.CDS.571 or kb|g.25797.CDS.4359 or kb|g.25797.CDS.4363 | -
rxn00558_c0: D glucose 6 phosphate aldose ketose isomerase | D-glucose-6-phosphate <-> D-fructose-6-phosphate | cytosol_0 | 5.3.1.9 | kb|g.25797.CDS.1997 | -
rxn00550_c0: beta D fructose 2 6 bisphosphate 2 phosphohydrolase | H2O + D-Fructose 2,6-bisphosphate <-> Phosphate + 2 H+ + D-fructose-6-phosphate | cytosol_0 | 3.1.3.46 | kb|g.25797.CDS.1296 | -
rxn06197_c0: ATP:protein-L-histidine N(pi)-phosphotransferase | ATP + Protein histidine <-> ADP + H+ + Protein N-pros-phosphohistidine | cytosol_0 | 2.7.13.1 | kb|g.25797.CDS.5115 or kb|g.25797.CDS.4993 | -
rxn10310_c0: isoheptadecanoyl-lipoteichoic acid synthesis (n=24), linked, N-acetylglucosamine substituted | 24 UDP-N-acetylglucosamine + Isoheptadecanoyllipoteichoic acid (n=24), linked, unsubstituted <-> 24 UDP + Isoheptadecanoyllipoteichoic acid (n=24), linked, N-acetyl-D-glucosamine | cytosol_0 | 2.7.8.- | kb|g.25797.CDS.2862 or kb|g.25797.CDS.2149 or kb|g.25797.CDS.2129 | -
rxn02117_c0: UDPglucose:trans-4-hydroxycinnamate 4-O-beta-D-glucosyltransferase | UDP-glucose + 4-Coumarate <-> UDP + 4-O-beta-D-Glucosyl-4-hydroxycinnamate | cytosol_0 | 2.4.1.126 | kb|g.25797.CDS.4909 | -
rxn05247_c0: FACOAL140(ISO) | ATP + CoA + fa1 -> PPi + AMP + fa1coa | cytosol_0 | 6.2.1.3 | kb|g.25797.CDS.671 or kb|g.25797.CDS.1283 or kb|g.25797.CDS.104 or kb|g.25797.CDS.59 or kb|g.25797.CDS.47 or kb|g.25797.CDS.220 or kb|g.25797.CDS.348 or kb|g.25797.CDS.324 or kb|g.25797.CDS.731 or kb|g.25797.CDS.283 or kb|g.25797.CDS.1404 or kb|g.25797.CDS.1450 or kb|g.25797.CDS.449 or kb|g.25797.CDS.1345 | -
rxn06750_c0: rxn06750 | CMP-N-acetylneuraminate + GM2 <-> CMP + H+ + GD2 | cytosol_0 | 2.4.99.8 | kb|g.25797.CDS.4912 | -
rxn11599_c0: rxn11599 | H+ + Benzylpenicilloic acid <-> H2O + Penicillin G | cytosol_0 | 3.5.2.6 | kb|g.25797.CDS.3613 | -
rxn08655_c0: Glycolate oxidase | Glycolate + Ubiquinone-8 <-> Glyoxalate + Ubiquinol-8 | cytosol_0 | - | (kb|g.25797.CDS.217) and (kb|g.25797.CDS.65) | -
rxn05734_c0: aldehyde dehydrogenase (glyoxylate, NAD) | H2O + NAD + Glyoxalate <-> NADH + 2 H+ + Oxalate | cytosol_0 | - | kb|g.25797.CDS.2745 | -
rxn03892_c0: PPTT | Isopentenyldiphosphate + pendp -> PPi + H+ + all-trans-Hexaprenyl diphosphate | cytosol_0 | 2.5.1.-, 2.5.1.33 | ((kb|g.25797.CDS.4912)) or ((kb|g.25797.CDS.4293)) | -
rxn03891_c0: trans-hexaprenyltranstransferase | Isopentenyldiphosphate + all-trans-Hexaprenyl diphosphate -> PPi + H+ + all-trans-Heptaprenyl diphosphate | cytosol_0 | 2.5.1.-, 2.5.1.30 | ((kb|g.25797.CDS.4912)) or ((kb|g.25797.CDS.4293)) | -
rxn12008_c0: rxn12008 | Isopentenyldiphosphate + all-trans-Heptaprenyl diphosphate -> PPi + H+ + Farnesylfarnesylgeraniol | cytosol_0 | 2.5.1.- | ((kb|g.25797.CDS.4912)) or ((kb|g.25797.CDS.4293)) | -
rxn05028_c0: E octaprenyl diphosphate isopentenyl diphosphate octaprenyltranstransferase | Isopentenyldiphosphate + Farnesylfarnesylgeraniol -> PPi + H+ + Solanesyl diphosphate | cytosol_0 | 2.5.1.-, 2.5.1.84, 2.5.1.85 | kb|g.25797.CDS.4293 | -
rxn05445_c0: 4-methyl-trans-pent-2-enoyl-ACP:NAD+ oxidoreductase (A-specific) | NADH + H+ + 4-methyl-trans-pent-2-enoyl-ACP -> NAD + 4-methyl-pentanoyl-ACP | cytosol_0 | 1.3.1.0 | kb|g.25797.CDS.2161 | -
rxn05882_c0: 2 oxo acid carboxy lyase aldehyde forming | H+ + 2-Oxo acid <-> CO2 + RCHO | cytosol_0 | 4.1.1.1 | kb|g.25797.CDS.4428 | -
rxn05449_c0: 12-methyl-trans-tridec-2-enoyl-ACP:NAD+ oxidoreductase (A-specific) | NADH + H+ + 12-methyl-trans-tridec-2-enoyl-ACP -> NAD + 12-methyl-tridecanoyl-ACP | cytosol_0 | 1.3.1.0 | kb|g.25797.CDS.2161 | -
rxn06870_c0: [Protein]-L-serine epimerase | Protein serine <-> [Protein]-D-serine | cytosol_0 | 5.1.1.16 | kb|g.25797.CDS.3169 | -
rxn00743_c0: Glycerone phosphate phosphohydrolase (alkaline optimum) | H2O + Glycerone-phosphate -> Phosphate + Glycerone | cytosol_0 | 3.1.3.1, 3.1.3.2 | kb|g.25797.CDS.369 or kb|g.25797.CDS.3626 or kb|g.25797.CDS.1013 or kb|g.25797.CDS.1348 or kb|g.25797.CDS.2013 or kb|g.25797.CDS.3695 or kb|g.25797.CDS.1286 or kb|g.25797.CDS.4210 or kb|g.25797.CDS.4197 or kb|g.25797.CDS.2306 or kb|g.25797.CDS.1384 or kb|g.25797.CDS.2965 or kb|g.25797.CDS.4660 or kb|g.25797.CDS.2012 or kb|g.25797.CDS.1397 or kb|g.25797.CDS.3453 | -
rxn03236_c0: 4a-hydroxytetrahydrobiopterin hydro-lyase | 4a-Hydroxytetrahydrobiopterin <-> H2O + Dihydrobiopterin | cytosol_0 | 4.2.1.96 | kb|g.25797.CDS.2550 or kb|g.25797.CDS.3424 | -
rxn05252_c0: FACOAL170(ISO) | ATP + CoA + fa11 -> PPi + AMP + fa11coa | cytosol_0 | 6.2.1.3 | kb|g.25797.CDS.47 or kb|g.25797.CDS.59 or kb|g.25797.CDS.220 or kb|g.25797.CDS.324 or kb|g.25797.CDS.348 or kb|g.25797.CDS.1283 or kb|g.25797.CDS.671 or kb|g.25797.CDS.104 or kb|g.25797.CDS.1450 or kb|g.25797.CDS.449 or kb|g.25797.CDS.1345 or kb|g.25797.CDS.731 or kb|g.25797.CDS.283 or kb|g.25797.CDS.1404 | -
rxn02362_c0: cyclic 2,3-diphosphoglycerate synthase | ATP + DPG <-> ADP + Phosphate + H+ + cDPG | cytosol_0 | 4.6.1.- | kb|g.25797.CDS.1192 or kb|g.25797.CDS.1728 | -
rxn06728_c0: CMP N acetylneuraminate alpha N acetylneuraminyl 2 3 beta D galactoside alpha 2 8 N acetylneuraminyltransferase | CMP-N-acetylneuraminate + alpha-N-Acetylneuraminyl-2,3-beta-D-galactosyl-R <-> CMP + H+ + alpha-N-Acetylneuraminyl-2,8-alpha-N-acetylneuraminyl-2,3-beta-D- galactosyl-R | cytosol_0 | 2.4.99.8 | kb|g.25797.CDS.4912 | -
rxn12174_c0: UDPglucose:sinapate 4-O-beta-D-glucosyltransferase | UDP-glucose + Sinapate <-> UDP + 4-O-beta-D-Glucosyl-sinapate | cytosol_0 | 2.4.1.126 | kb|g.25797.CDS.4909 | -
rxn02199_c0: Acetyl-CoA:chloramphenicol O3-acetyltransferase | Acetyl-CoA + Chloramphenicol <-> CoA + Chloramphenicol 3-acetate | cytosol_0 | 2.3.1.28 | kb|g.25797.CDS.60 or kb|g.25797.CDS.450 | -
rxn03002_c0: S-Methyl-3-phospho-1-thio-D-glycerate phosphohydrolase | H2O + S-Methyl-3-phospho-1-thio-D-glycerate <-> Phosphate + H+ + S-Methyl-1-thio-D-glycerate | cytosol_0 | 3.1.3.14 | kb|g.25797.CDS.2512 | -
rxn02391_c0: Lysolecithin 2,3-acylmutase | 3-Lysolecithin <-> 2-Lysolecithin | cytosol_0 | 5.4.1.1 | kb|g.25797.CDS.2178 or kb|g.25797.CDS.2002 or kb|g.25797.CDS.4852 or kb|g.25797.CDS.2481 or kb|g.25797.CDS.168 or kb|g.25797.CDS.4296 | -
rxn10309_c0: stearoyl-lipoteichoic acid synthesis (n=24), linked, N-acetylglucosamine substituted | 24 UDP-N-acetylglucosamine + Stearoyllipoteichoic acid (n=24), linked, unsubstituted <-> 24 UDP + Stearoyllipoteichoic acid (n=24), linked, N-acetyl-D-glucosamine | cytosol_0 | 2.7.8.- | kb|g.25797.CDS.2129 or kb|g.25797.CDS.2149 or kb|g.25797.CDS.2862 | -
rxn05249_c0: FACOAL150(ISO) | ATP + CoA + fa3 -> PPi + AMP + fa3coa | cytosol_0 | 6.2.1.3 | kb|g.25797.CDS.283 or kb|g.25797.CDS.731 or kb|g.25797.CDS.1404 or kb|g.25797.CDS.1450 or kb|g.25797.CDS.1345 or kb|g.25797.CDS.449 or kb|g.25797.CDS.671 or kb|g.25797.CDS.1283 or kb|g.25797.CDS.104 or kb|g.25797.CDS.220 or kb|g.25797.CDS.59 or kb|g.25797.CDS.47 or kb|g.25797.CDS.324 or kb|g.25797.CDS.348 | -
rxn01241_c0: Dihydrolipoamide:NAD+ oxidoreductase | NAD + Dihydrolipoamide <-> NADH + H+ + Lipoamide | cytosol_0 | 1.8.1.4 | ((kb|g.25797.CDS.2049)) or ((kb|g.25797.CDS.2049)) | -
rxn06690_c0: UDPgalactose D galactosyl 1 4 beta D glucosyl R beta 1 3 galactosyltransferase | UDP-galactose + D-Galactosyl-1,4-beta-D-glucosyl-R <-> UDP + D-Galactosyl-1,3-beta-D-galactosyl-1,4-beta-D-glucosyl-R | cytosol_0 | 2.4.1.179 | kb|g.25797.CDS.868 | -
rxn10315_c0: isohexadecanoyl-lipoteichoic acid synthesis (n=24), linked, N-acetylglucosamine substituted | 24 UDP-N-acetylglucosamine + Isohexadecanoyllipoteichoic acid (n=24), linked, unsubstituted <-> 24 UDP + Isohexadecanoyllipoteichoic acid (n=24), linked, N-acetyl-D-glucosamine | cytosol_0 | 2.7.8.- | kb|g.25797.CDS.2149 or kb|g.25797.CDS.2862 or kb|g.25797.CDS.2129 | -
rxn05447_c0: 8-methyl-trans-non-2-enoyl-ACP:NAD+ oxidoreductase (A-specific) | NADH + H+ + 8-methyl-trans-non-2-enoyl-ACP -> NAD + 8-methyl-nonanoyl-ACP | cytosol_0 | 1.3.1.0 | kb|g.25797.CDS.2161 | -
rxn03409_c0: Undecaprenyl-diphospho-N-acetylmuramoyl-(N-acetylglucosamine)- | ATP + NH3 + Undecaprenyl-diphospho-N-acetylmuramoyl--N-acetylglucosamine-L-ala-D-glu-meso-2-6-diaminopimeloyl-D-ala-D-ala -> ADP + Phosphate + H+ + Undecaprenyl-diphospho-N-acetylmuramoyl-(N-acetylglucosamine)-L-alanyl-D-glutaminyl-meso-2,6-diaminopimeloyl-D-alanyl-D-alanine | cytosol_0 | 6.3.1.2 | kb|g.25797.CDS.4243 | -
rxn10052_c0: adenylate kinase (Inorganic triphosphate) | AMP + Triphosphate <-> ADP + PPi | cytosol_0 | - | kb|g.25797.CDS.3304 or kb|g.25797.CDS.3335 | -
rxn04133_c0: rxn04133 | H2O + 5-Hydroxyisourate -> CO2 + H+ + Allantoin | cytosol_0 | - | unknown gene | -
rxn12175_c0: hydroxycinnamoyl glucosyltransferase | UDP-glucose + H+ + 4-Coumarate <-> UDP + p-Coumaroyl-D-glucose | cytosol_0 | 2.4.1.126 | kb|g.25797.CDS.4909 | -
rxn10308_c0: myristoyl-lipoteichoic acid synthesis (n=24), linked, N-acetylglucosamine substituted | 24 UDP-N-acetylglucosamine + Myristoyllipoteichoic acid (n=24), linked, unsubstituted <-> 24 UDP + Myristoyllipoteichoic acid (n=24), linked, N-acetyl-D-glucosamine | cytosol_0 | 2.7.8.- | kb|g.25797.CDS.2149 or kb|g.25797.CDS.2862 or kb|g.25797.CDS.2129 | -
rxn04046_c0: Cobalt precorrin 2 C20 methyltransferase | S-Adenosyl-L-methionine + 2 H+ + Cobalt-precorrin 2 <-> S-Adenosyl-homocysteine + Cobalt-precorrin 3 | cytosol_0 | 2.1.1.151 | kb|g.25797.CDS.736 | -
rxn05464_c0: trans-Octodec-2-enoyl-ACP:NAD+ oxidoreductase (A-specific) | NADH + H+ + trans-Octodec-2-enoyl-ACP -> NAD + Octodecanoyl-ACP | cytosol_0 | 1.3.1.0 | kb|g.25797.CDS.2161 | -
rxn01923_c0: 2-Methylpropanoyl-CoA:oxygen 2,3-oxidoreductase | O2 + 2 Isobutyryl-CoA -> 2 H2O + 2 Methacrylyl-CoA | cytosol_0 | 1.3.99.2 | kb|g.25797.CDS.4451 | -
rxn06759_c0: rxn06759 | CMP-N-acetylneuraminate + GM1 <-> CMP + H+ + GD1b | cytosol_0 | 2.4.99.8 | kb|g.25797.CDS.4912 | -
rxn10312_c0: isotetradecanoyl-lipoteichoic acid synthesis (n=24), linked, N-acetylglucosamine substituted | 24 UDP-N-acetylglucosamine + Isotetradecanoyllipoteichoic acid (n=24), linked, unsubstituted <-> 24 UDP + Isotetradecanoyllipoteichoic acid (n=24), linked, N-acetyl-D-glucosamine | cytosol_0 | 2.7.8.- | kb|g.25797.CDS.2862 or kb|g.25797.CDS.2149 or kb|g.25797.CDS.2129 | -
rxn09448_c0: fatty-acid--CoA ligase (octadecenoate) | ATP + CoA + octadecenoate -> PPi + AMP + Octadecenoyl-CoA | cytosol_0 | - | kb|g.25797.CDS.1345 or kb|g.25797.CDS.449 or kb|g.25797.CDS.1450 or kb|g.25797.CDS.1404 or kb|g.25797.CDS.731 or kb|g.25797.CDS.283 or kb|g.25797.CDS.324 or kb|g.25797.CDS.348 or kb|g.25797.CDS.220 or kb|g.25797.CDS.47 or kb|g.25797.CDS.59 or kb|g.25797.CDS.104 or kb|g.25797.CDS.1283 or kb|g.25797.CDS.671 | -
rxn00905_c0: 2 dehydropantoate formaldehyde lyase 3 methyl 2 oxobutanoate forming | 2-Dehydropantoate <-> Formaldehyde + 3-Methyl-2-oxobutanoate | cytosol_0 | 2.1.2.11, 4.1.2.12 | kb|g.25797.CDS.3138 | -
rxn03618_c0: formaldehyde:NAD+ oxidoreductase (mycothiol-formylating) | NAD + Formaldehyde + Mycothiol <-> NADH + H+ + S-Formylmycothiol | cytosol_0 | 1.2.1.-, 1.2.1.66 | kb|g.25797.CDS.2349 | -
rxn08129_c0: Amylomaltase (maltohexaose) | Maltose + Maltohexaose <-> D-Glucose + Maltoheptaose | cytosol_0 | 2.4.1.25 | kb|g.25797.CDS.1184 | -
rxn00223_c0: D glucose aldose ketose isomerase | D-Glucose <-> D-Fructose | cytosol_0 | 5.3.1.5 | kb|g.25797.CDS.1997 | -
rxn11663_c0: 4-(phosphonooxy)threonine:NAD oxidoreductase | NAD + 4-(Phosphonooxy)-threonine <-> NADH + CO2 + 3-Amino-2-oxopropyl phosphate | cytosol_0 | 1.1.1.262 | kb|g.25797.CDS.2044 | -
rxn08708_c0: LPS heptose kinase I (LPS core synthesis) | heptosyl-heptosyl-kdo2-lipidA + ATP -> ADP + 4 H+ + phospho-heptosyl-heptosyl-kdo2-lipidA | cytosol_0 | - | unknown gene | -
rxn08712_c0: heptosyltransferase III (LPS core synthesis) | ADP-L-glycero-D-manno-heptose + phospho-heptosyl-heptosyl-kdo2-lipidA -> ADP + heptosyl-phospho-heptosyl-heptosyl-kdo2-lipidA | cytosol_0 | - | unknown gene | -
rxn08709_c0: LPS heptose kinase II (LPS core synthesis) | heptosyl-phospho-heptosyl-heptosyl-kdo2-lipidA + ATP -> H+ + ADP + phospho-heptosyl-phospho-heptosyl-heptosyl-kdo2-lipidA | cytosol_0 | - | unknown gene | -
rxn08954_c0: 3-deoxy-D-manno-octulosonic acid transferase III (LPS core biosynthesis) | phospho-heptosyl-phospho-heptosyl-heptosyl-kdo2-lipidA + CMP-KDO -> kdo-phospho-heptosyl-phospho-heptosyl-heptosyl-kdo2-lipidA + H+ + CMP | cytosol_0 | - | unknown gene | -
rxn09225_c0: rhamnosyltransferase I (LPS core biosynthesis) | kdo-phospho-heptosyl-phospho-heptosyl-heptosyl-kdo2-lipidA + 4 H+ + dTDP-rhamnose -> inner core oligosaccharide lipid A + dTDP | cytosol_0 | - | unknown gene | -
rxn08618_c0: glucosyltransferase I (LPS core synthesis) | UDP-glucose + inner core oligosaccharide lipid A -> glucosyl-inner core oligosaccharide lipid A + 4 H+ + UDP | cytosol_0 | - | unknown gene | -
rxn08583_c0: galactosyltransferase I (LPS core synthesis) | UDP-glucose + glucosyl-inner core oligosaccharide lipid A -> UDP + galactosyl-glucosyl-inner core oligosaccharide lipid A | cytosol_0 | - | unknown gene | -
rxn08619_c0: glucosyltransferase II (LPS core synthesis) | UDP-glucose + galactosyl-glucosyl-inner core oligosaccharide lipid A -> glucosyl-galactosyl-glucosyl-inner core oligosaccharide lipid A + UDP | cytosol_0 | - | unknown gene | -
rxn08620_c0: glucosyltransferase III (LPS core synthesis) | UDP-glucose + glucosyl-galactosyl-glucosyl-inner core oligosaccharide lipid A -> UDP + glucosyl-glucosyl-galactosyl-glucosyl-inner core oligosaccharide lipid A | cytosol_0 | - | unknown gene | -
rxn08713_c0: heptosyltransferase IV (LPS core synthesis) | glucosyl-glucosyl-galactosyl-glucosyl-inner core oligosaccharide lipid A + ADP-L-glycero-D-manno-heptose -> ADP + core oligosaccharide lipid A | cytosol_0 | - | unknown gene | -
rxn06672_c0: biotin-carboxyl-carrier-protein:carbon-dioxide ligase (ADP-forming) | ATP + H2CO3 + Holo-[carboxylase] <-> ADP + Phosphate + H+ + Carboxybiotin-carboxyl-carrier protein | cytosol_0 | 6.3.4.14 | (kb|g.25797.CDS.2929) and (kb|g.25797.CDS.2995 or kb|g.25797.CDS.3381) | -
rxn06673_c0: Acetyl-CoA:carbon-dioxide ligase (ADP-forming) | Acetyl-CoA + Carboxybiotin-carboxyl-carrier protein -> Malonyl-CoA + Holo-[carboxylase] | cytosol_0 | 6.4.1.2 | (kb|g.25797.CDS.3135) and (kb|g.25797.CDS.2842) | -
rxn08971_c0: NADH dehydrogenase (menaquinone-8 & 0 protons) | NADH + H+ + Menaquinone 8 -> NAD + Menaquinol 8 | cytosol_0 | 1.6.5.3 | kb|g.25797.CDS.888 or kb|g.25797.CDS.4701 or kb|g.25797.CDS.1052 or kb|g.25797.CDS.913 or kb|g.25797.CDS.4335 | -
rxn08527_c0: fumarate reductase | Fumarate + Menaquinol 8 <-> Succinate + Menaquinone 8 | cytosol_0 | 1.3.99.1 | ((kb|g.25797.CDS.3158)) or ((kb|g.25797.CDS.3158) and (kb|g.25797.CDS.3662)) | -
rxn08528_c0: fumarate reductase | Fumarate + 2-Demethylmenaquinol 8 <-> Succinate + 2-Demethylmenaquinone 8 | cytosol_0 | 1.3.99.1 | ((kb|g.25797.CDS.3158)) or ((kb|g.25797.CDS.3662) and (kb|g.25797.CDS.3158)) | -
rxn08976_c0: quinone reductase | NADH + H+ + 2-Demethylmenaquinone 8 -> NAD + 2-Demethylmenaquinol 8 | cytosol_0 | 1.6.5.2, 1.6.5.3 | kb|g.25797.CDS.888 or kb|g.25797.CDS.4701 or kb|g.25797.CDS.1052 or kb|g.25797.CDS.4335 or kb|g.25797.CDS.913 | -
rxn08979_c0: quinone reductase | NADPH + H+ + 2-Demethylmenaquinone 8 -> NADP + 2-Demethylmenaquinol 8 | cytosol_0 | 1.6.5.2, 1.6.99.6 | (kb|g.25797.CDS.4111) and (kb|g.25797.CDS.1898 or kb|g.25797.CDS.967 or kb|g.25797.CDS.2860) and (kb|g.25797.CDS.1932) and (kb|g.25797.CDS.4753 or kb|g.25797.CDS.830) and (kb|g.25797.CDS.932) | -
rxn10094_c0: S-adenosylmethione:2-demethylmenaquinone methyltransferase | S-Adenosyl-L-methionine + 2-Demethylmenaquinone 8 -> S-Adenosyl-homocysteine + H+ + Menaquinone 8 | cytosol_0 | - | kb|g.25797.CDS.4468 | -
rxn08336_c0: dihydroorotic acid (menaquinone-8) | S-Dihydroorotate + Menaquinone 8 -> Orotate + Menaquinol 8 | cytosol_0 | 1.3.3.1 | kb|g.25797.CDS.4903 | -
rxn08978_c0: NADPH Quinone Reductase (Menaquinone-8) | NADPH + H+ + Menaquinone 8 -> NADP + Menaquinol 8 | cytosol_0 | 1.6.99.6 | (kb|g.25797.CDS.967 or kb|g.25797.CDS.2860 or kb|g.25797.CDS.1898) and (kb|g.25797.CDS.4111) and (kb|g.25797.CDS.1932) and (kb|g.25797.CDS.830 or kb|g.25797.CDS.4753) and (kb|g.25797.CDS.932) | -
rxn08793_c0: L-Lactate dehydrogenase (menaquinone) | L-Lactate + Menaquinone 8 -> Pyruvate + Menaquinol 8 | cytosol_0 | 1.1.2.3 | kb|g.25797.CDS.1463 | -
rxn08656_c0: Glycolate oxidase | Glycolate + Menaquinone 8 -> Glyoxalate + Menaquinol 8 | cytosol_0 | - | (kb|g.25797.CDS.217) and (kb|g.25797.CDS.65) | -
rxn08657_c0: Glycolate oxidase | Glycolate + 2-Demethylmenaquinone 8 -> Glyoxalate + 2-Demethylmenaquinol 8 | cytosol_0 | - | (kb|g.25797.CDS.65) and (kb|g.25797.CDS.217) | -
rxn08615_c0: glycogen synthase (ADPGlc) | ADPglucose + glycogen(n-1) <-> ADP + Glycogen | cytosol_0 | 2.4.1.21 | kb|g.25797.CDS.544 or kb|g.25797.CDS.2405 | -
rxn05740_c0: 1 4 alpha glucan branching enzyme | Phosphate + Glycogen <-> Glucose-1-phosphate + glycogen(n-1) | cytosol_0 | - | kb|g.25797.CDS.4730 or kb|g.25797.CDS.4200 or kb|g.25797.CDS.728 or kb|g.25797.CDS.4782 or kb|g.25797.CDS.3951 or kb|g.25797.CDS.1398 or kb|g.25797.CDS.4357 or kb|g.25797.CDS.1403 or kb|g.25797.CDS.818 or kb|g.25797.CDS.4820 | -